AGORA2 Lactobacillus brevis ATCC 367: Pyrimidine catabolism
Organism: Lactobacillus brevis ATCC 367
13 reactions and 6 genes.
Reactions are grouped by the subsystem they have in other AGORA2 strains.

- cytosine + Water + proton => Ammonium + uracil in the cytoplasm. Cytosine Deaminase (EC 3.5.4.1), encoded by 387344.13.peg.1827. Rhea 20608; KEGG R00974; MetaNetX MNXR96927.
- hydrogenphosphate + Uridine <=> alpha-D-Ribose 1-phosphate + uracil in the cytoplasm. Pyrimidine-Nucleoside Phosphorylase (Uracil) (EC 2.4.2.2, 2.4.2.3), encoded by 387344.13.peg.1495. Rhea 24391; KEGG R01876; MetaNetX MNXR103377.
- cytosine + alpha-D-Ribose 1-phosphate <=> Cytidine + hydrogenphosphate in the cytoplasm. pyrimidine nucleoside phosphorylase cytosine (EC 2.4.2.2), encoded by 387344.13.peg.1495. MetaNetX MNXR4547.
- Cytidine + Water + proton => Ammonium + Uridine in the cytoplasm. Cytidine Deaminase (EC 3.5.4.5), encoded by 387344.13.peg.281. Rhea 16072; KEGG R01878; MetaNetX MNXR97039.
- dCMP + Water + proton => dUMP + Ammonium in the cytoplasm. dCMP deaminase irreversible, encoded by 387344.13.peg.1322.
- dUMP + Water => Deoxyuridine + hydrogenphosphate in the cytoplasm. 5-Nucleotidase (dUMP) (EC 3.1.3.5, 3.1.3.89), encoded by 387344.13.peg.43. Rhea 29358; KEGG R02102; MetaNetX MNXR102028.
- dUTP + Water => dUMP + proton + Diphosphate in the cytoplasm. DUTP Diphosphatase (EC 3.6.1.-, 3.6.1.23, 3.6.1.9), encoded by 387344.13.peg.556. Rhea 10251; KEGG R02100; MetaNetX MNXR97822.
- 5-Methylcytosine + Water + proton => Ammonium + Thymine in the cytoplasm. 5-Methylcytosine aminohydrolase (EC 3.5.4.1), encoded by 387344.13.peg.1827. MetaNetX MNXR83288.
- Water + UMP => hydrogenphosphate + Uridine in the cytoplasm. 5-Nucleotidase (UMP) (EC 3.1.3.5), encoded by 387344.13.peg.43. Rhea 29362; KEGG R00963; MetaNetX MNXR102032.
- dCMP + Water => Deoxycytidine + hydrogenphosphate in the cytoplasm. 5-Nucleotidase (dCMP) (EC 3.1.3.5, 3.1.3.89), encoded by 387344.13.peg.43. Rhea 29366; KEGG R01664; MetaNetX MNXR102033.
- Deoxycytidine + Water + proton => Deoxyuridine + Ammonium in the cytoplasm. Deoxycytidine Deaminase (EC 3.5.4.5), encoded by 387344.13.peg.281. Rhea 13436; KEGG R02485; MetaNetX MNXR97207.
- CMP + Water => Cytidine + hydrogenphosphate in the cytoplasm. 5-Nucleotidase (CMP) (EC 3.1.3.5, 3.1.3.91), encoded by 387344.13.peg.43. Rhea 29370; KEGG R00511; MetaNetX MNXR102034.
- dTMP + Water => hydrogenphosphate + Thymidine in the cytoplasm. 5-Nucleotidase (dTMP) (EC 3.1.3.35, 3.1.3.5, 3.1.3.89), encoded by 387344.13.peg.43. Rhea 11083; KEGG R01569; MetaNetX MNXR102035.